Organism: Rattus norvegicus
Category: Metabolic

## Summary
A triglyceride (TG, triacylglycerol, TAG, or triacylglyceride) is an ester derived from glycerol and three fatty acids. Triglycerides are the main constituents of body fat in humans and other animals, as well as vegetable fat. They are also present in the blood to enable the bidirectional transference of adipose fat and blood glucose from the liver, and are a major component of human skin oils (Wikipedia). De novo biosynthesis of triglycerides is also known as the phosphatidic acid pathway, and it is mainly associated with the liver and adipose tissue. All membrane-localized enzymes are coloured dark green in the image. First, dihydroxyacetone phosphate (or glycerone phosphate) from glycolysis is used by the cytosolic enzyme glycerol-3-phosphate dehydrogenase [NAD(+)] to synthesize sn-glycerol 3-phosphate. Second, the mitochondrial outer membrane enzyme glycerol-3-phosphate acyltransferase esterifies an acyl-group to the sn-1 position of sn-glycerol 3-phosphate to form 1-acyl-sn-glycerol 3-phosphate (lysophosphatidic acid or LPA). The next three steps are localized to the endoplasmic reticulum membrane. The enzyme 1-acyl-sn-glycerol-3-phosphate acyltransferase converts LPA into phosphatidic acid (1,2-diacyl-sn-glycerol 3-phosphate) by esterifying an acyl-group to the sn-2 position of the glycerol backbone. Next, magnesium-dependent phosphatidate phosphatase catalyzes the conversion of phosphatidic acid into diacylglycerol. Last, the enzyme diacylglycerol O-acyltransferase synthesizes triacylglycerol from diacylglycerol and a fatty acyl-CoA.

## Steps
1. NADH + Dihydroxyacetone phosphate + Hydrogen Ion => NAD + Glycerol 3-phosphate; catalyst: Glycerol-3-phosphate dehydrogenase [NAD(+)], cytoplasmic (Gpd1l)
2. Isoheneicosanoyl-CoA + Glycerol 3-phosphate => Coenzyme A + LPA(i-21:0/0:0); catalyst: Glycerol-3-phosphate acyltransferase 2, mitochondrial (Gpat2)
3. Transport: LPA(i-21:0/0:0) [Mitochondrial Outer Membrane] => LPA(i-21:0/0:0) [Endoplasmic Reticulum Membrane]
4. Anteisopentadecanoyl-CoA + LPA(i-21:0/0:0) => Coenzyme A + PA(i-21:0/a-15:0); catalyst: 1-acylglycerol-3-phosphate O-acyltransferase 1
5. Water + PA(i-21:0/a-15:0) => DG(i-21:0/a-15:0/0:0) + Phosphate; catalyst: Lipin 2
6. DG(i-21:0/a-15:0/0:0) + Isotetradecanoyl-CoA => Coenzyme A + TG(i-21:0/a-15:0/i-14:0); catalyst: Diacylglycerol O-acyltransferase (Dgat1)

## Linked pathways
Glycolysis via Dihydroxyacetone phosphate

## Proteins
Glycerol-3-phosphate dehydrogenase [NAD(+)] (Gpd1l, D3ZAP9); Glycerol-3-phosphate acyltransferase 2, mitochondrial (Gpat2, D3ZI76); 1-acylglycerol-3-phosphate O-acyltransferase 1; Lipin 2; Diacylglycerol O-acyltransferase 1 (Dgat1, Q9ERM3)

## Metabolites
Anteisopentadecanoyl-CoA; Coenzyme A; DG(i-21:0/a-15:0/0:0); Dihydroxyacetone phosphate; Glycerol 3-phosphate; Hydrogen Ion; Isoheneicosanoyl-CoA; Isotetradecanoyl-CoA; LPA(i-21:0/0:0); NAD; NADH; PA(i-21:0/a-15:0); Phosphate; TG(i-21:0/a-15:0/i-14:0); Water

Pathway: De Novo Triacylglycerol Biosynthesis TG(i-21:0/a-15:0/i-14:0) (SMP0107698, PW108739)